Pathway: O-Antigen nucleotide sugar biosynthesis - Sulfitobacter sp. LC.270.F.C4
KEGG pathway slcz00541
Organism: Sulfitobacter sp. LC.270.F.C4 (Prokaryotes > Bacteria > Alphaproteobacteria > Sulfitobacter)
Projected from a reference pathway through KEGG orthologs, so not all of it need apply to this organism.
Only part of this genome's gene assignments is listed here.
Class: Metabolism > Glycan biosynthesis and metabolism

Reactions
  N-Acetyl-alpha-D-glucosamine 1-phosphate => UDP-N-acetyl-alpha-D-glucosamine. UTP + N-Acetyl-alpha-D-glucosamine 1-phosphate <=> Diphosphate + UDP-N-acetyl-alpha-D-glucosamine (R00416, EC 2.7.7.23). Catalysed by bifunctional UDP-N-acetylglucosamine pyrophosphorylase / glucosamine-1-phosphate N-acetyltransferase: glmU (R1T45_11565).
